Pathway: Nitrogen cycle - Corynebacterium accolens
KEGG pathway cacc01310
Organism: Corynebacterium accolens (Prokaryotes > Bacteria > Actinomycetota > Corynebacterium)
The steps and any description are KEGG's general ones. This genome's genes are matched to them by orthology.
Class: Pathway map

## Denitrification, nitrate => nitrogen (module M00529, partly present)
1. Nitrate => Nitrite. Nitrite + Acceptor + H2O <=> Nitrate + Reduced acceptor (R00798, EC 1.7.99.-). Catalysed by nitrate reductase / nitrite oxidoreductase, alpha subunit: narG (CACC_05230); nitrate reductase / nitrite oxidoreductase, beta subunit: narY (CACC_05225); nitrate reductase gamma subunit: narX1 (CACC_05215).
2. Nitrite => Nitric oxide. Nitric oxide + H2O + Ferricytochrome c <=> Nitrite + Ferrocytochrome c + H+ (R00783, EC 1.7.2.1). Catalysed by nitrite reductase (NO-forming): aniA (CACC_05210). Alternatively: Nitric oxide + H2O + Oxidized azurin <=> Nitrite + Reduced azurin + H+ (R00785, EC 1.7.2.1). Catalysed by nitrite reductase (NO-forming): aniA.
3. Nitric oxide => Nitrous oxide. 2 Nitric oxide + 2 Ferrocytochrome c + 2 H+ <=> Nitrous oxide + 2 Ferricytochrome c + H2O (R00294, EC 1.7.2.5). Catalysed by nitric oxide reductase subunit B: norB (CACC_02870).
4. Nitrous oxide => Nitrogen. Reaction R02804. No gene is listed for this step.

## Further reactions
- Nitrate => Nitrite. Nitrate + Hydroquinone <=> Nitrite + Quinone + H2O (R09497, EC 1.7.5.1). Catalysed by nitrate reductase / nitrite oxidoreductase, alpha subunit: narG; nitrate reductase / nitrite oxidoreductase, beta subunit: narY; nitrate reductase gamma subunit: narX1.
